A KEGG organism pathway
Organism: Baekduia alba (Prokaryotes > Bacteria > Actinomycetota > Baekduia) (part 4 of 8)
Derived from the reference map by orthology, which does not show that the pathway is active here.

Reaction sequence 56 (genes listed for only part of it):
(1) Sulfur-carrier protein <=> Adenylyl-[sulfur-carrier protein]. Reaction R07459. No gene is listed for this step.
(2) Adenylyl-[sulfur-carrier protein] <=> Thiocarboxy-[sulfur-carrier protein]. Reaction R07461. No gene is listed for this step.
(3) New starting compound: Glycine <=> Iminoglycine. Glycine + Oxygen <=> Iminoglycine + Hydrogen peroxide (R07463, EC 1.4.3.19). Catalysed by glycine oxidase: thiO (DSM104299_00304).
(4) 1-Deoxy-D-xylulose 5-phosphate + Iminoglycine + Thiocarboxy-[sulfur-carrier protein] <=> 2-[(2R,5Z)-2-Carboxy-4-methylthiazol-5(2H)-ylidene]ethyl phosphate. 1-Deoxy-D-xylulose 5-phosphate + Iminoglycine + Thiocarboxy-[sulfur-carrier protein] <=> 2-[(2R,5Z)-2-Carboxy-4-methylthiazol-5(2H)-ylidene]ethyl phosphate + Sulfur-carrier protein + 2 H2O (R10247, EC 2.8.1.10). Catalysed by thiazole synthase: thiG (DSM104299_00306).
(5) 2-[(2R,5Z)-2-Carboxy-4-methylthiazol-5(2H)-ylidene]ethyl phosphate <=> 2-(2-Carboxy-4-methylthiazol-5-yl)ethyl phosphate. Reaction R09977. No gene is listed for this step.
(6) New starting compound: Aminoimidazole ribotide <=> 4-Amino-2-methyl-5-(phosphooxymethyl)pyrimidine. Aminoimidazole ribotide + S-Adenosyl-L-methionine <=> 4-Amino-2-methyl-5-(phosphooxymethyl)pyrimidine + 5'-Deoxyadenosine + L-Methionine + Formate + CO (R03472, EC 4.1.99.17). Catalysed by phosphomethylpyrimidine synthase: thiC (DSM104299_00489).
(7) 4-Amino-2-methyl-5-(phosphooxymethyl)pyrimidine <=> 4-Amino-5-hydroxymethyl-2-methylpyrimidine diphosphate. ATP + 4-Amino-2-methyl-5-(phosphooxymethyl)pyrimidine <=> ADP + 4-Amino-5-hydroxymethyl-2-methylpyrimidine diphosphate (R04509, EC 2.7.4.7). Catalysed by hydroxymethylpyrimidine/phosphomethylpyrimidine kinase: DSM104299_02481.
(8) 4-Amino-5-hydroxymethyl-2-methylpyrimidine diphosphate + 2-(2-Carboxy-4-methylthiazol-5-yl)ethyl phosphate <=> Thiamin monophosphate. 4-Amino-5-hydroxymethyl-2-methylpyrimidine diphosphate + 2-(2-Carboxy-4-methylthiazol-5-yl)ethyl phosphate <=> Thiamin monophosphate + Diphosphate + CO2 (R10712, EC 2.5.1.3). Catalysed by thiamine-phosphate pyrophosphorylase: thiE (DSM104299_00303).
(9) Thiamin monophosphate <=> Thiamin diphosphate. ATP + Thiamin monophosphate <=> ADP + Thiamin diphosphate (R00617, EC 2.7.4.16). Catalysed by thiamine-monophosphate kinase: thiL (DSM104299_05794).

Reaction sequence 57 (genes listed for only part of it):
(1) Phosphoenolpyruvate + D-Erythrose 4-phosphate <=> 2-Dehydro-3-deoxy-D-arabino-heptonate 7-phosphate. Phosphoenolpyruvate + D-Erythrose 4-phosphate + H2O <=> 2-Dehydro-3-deoxy-D-arabino-heptonate 7-phosphate + Orthophosphate (R01826, EC 2.5.1.54). Catalysed by 3-deoxy-7-phosphoheptulonate synthase: aroF_1 (DSM104299_01309), aroF_2 (DSM104299_01587), aroF_3 (DSM104299_02390).
(2) 2-Dehydro-3-deoxy-D-arabino-heptonate 7-phosphate <=> 3-Dehydroquinate. 2-Dehydro-3-deoxy-D-arabino-heptonate 7-phosphate <=> 3-Dehydroquinate + Orthophosphate (R03083, EC 4.2.3.4). Catalysed by 3-dehydroquinate synthase: aroB (DSM104299_03268).
(3) 3-Dehydroquinate <=> 3-Dehydroshikimate. 3-Dehydroquinate <=> 3-Dehydroshikimate + H2O (R03084, EC 4.2.1.10). Catalysed by 3-dehydroquinate dehydratase II: yqhS (DSM104299_03267).
(4) 3-Dehydroshikimate <=> Shikimate. Reaction R02413. No gene is listed for this step.
(5) Shikimate <=> Shikimate 3-phosphate. Reaction R02412. No gene is listed for this step.
(6) Shikimate 3-phosphate <=> 5-O-(1-Carboxyvinyl)-3-phosphoshikimate. Phosphoenolpyruvate + Shikimate 3-phosphate <=> Orthophosphate + 5-O-(1-Carboxyvinyl)-3-phosphoshikimate (R03460, EC 2.5.1.19). Catalysed by 3-phosphoshikimate 1-carboxyvinyltransferase: aroA1 (DSM104299_02392).
(7) 5-O-(1-Carboxyvinyl)-3-phosphoshikimate <=> Chorismate. 5-O-(1-Carboxyvinyl)-3-phosphoshikimate <=> Chorismate + Orthophosphate (R01714, EC 4.2.3.5). Catalysed by chorismate synthase: aroC (DSM104299_03269).

Reaction sequence 58 (genes listed for only part of it):
(1) L-Leucine <=> 4-Methyl-2-oxopentanoate. L-Leucine + 2-Oxoglutarate <=> 4-Methyl-2-oxopentanoate + L-Glutamate (R01090, EC 2.6.1.42). Catalysed by branched-chain amino acid aminotransferase: ilvE, dat.
(2) 4-Methyl-2-oxopentanoate + Enzyme N6-(lipoyl)lysine => [Dihydrolipoyllysine-residue (2-methylpropanoyl)transferase] S-(3-methylbutanoyl)dihydrolipoyllysine. Reaction R07601 then R07602. No gene is listed for this step.
(3) [Dihydrolipoyllysine-residue (2-methylpropanoyl)transferase] S-(3-methylbutanoyl)dihydrolipoyllysine <=> 3-Methylbutanoyl-CoA + Enzyme N6-(dihydrolipoyl)lysine. Reaction R04097. No gene is listed for this step.
(4) Enzyme N6-(dihydrolipoyl)lysine <=> Enzyme N6-(lipoyl)lysine. Reaction R07618 (lpdC_1, lpd_1, DSM104299_00910, lpdC_2), as in step 6 of reaction sequence 3.
(5) From the product of step 3: 3-Methylbutanoyl-CoA <=> 3-Methylcrotonyl-CoA. 3-Methylbutanoyl-CoA + FAD <=> 3-Methylcrotonyl-CoA + FADH2 (R04095, EC 1.3.8.7). Catalysed by acyl-CoA dehydrogenase: DSM104299_00100, bbsG_1, acrC_1, bbsG_2, bcd_1, acdA_4, mmgC_10, bbsG_3.
(6) 3-Methylcrotonyl-CoA <=> 3-Methylglutaconyl-CoA. ATP + 3-Methylcrotonyl-CoA + HCO3- <=> ADP + Orthophosphate + 3-Methylglutaconyl-CoA (R04138, EC 6.4.1.4). Catalysed by 3-methylcrotonyl-CoA carboxylase alpha subunit: accA1 (DSM104299_03848); 3-methylcrotonyl-CoA carboxylase beta subunit: pccB_1 (DSM104299_03847).
(7) 3-Methylglutaconyl-CoA <=> (S)-3-Hydroxy-3-methylglutaryl-CoA. Reaction R02085. No gene is listed for this step.
(8) (S)-3-Hydroxy-3-methylglutaryl-CoA <=> Acetoacetate. (S)-3-Hydroxy-3-methylglutaryl-CoA <=> Acetyl-CoA + Acetoacetate (R01360, EC 4.1.3.4). Catalysed by hydroxymethylglutaryl-CoA lyase: yngG_1 (DSM104299_03849).

Reaction sequence 59 (genes listed for only part of it):
(1) Xanthine <=> Urate. Reaction R02103 (paoC, paoB, paoA), as in step 7 of reaction sequence 15.
(2) Urate <=> 5-Hydroxyisourate. Urate + Oxygen + H2O <=> 5-Hydroxyisourate + Hydrogen peroxide (R02106, EC 1.7.3.3). Catalysed by urate oxidase / 2-oxo-4-hydroxy-4-carboxy-5-ureidoimidazoline decarboxylase: uao_2 (DSM104299_03333).
(3) 5-Hydroxyisourate <=> 5-Hydroxy-2-oxo-4-ureido-2,5-dihydro-1H-imidazole-5-carboxylate. 5-Hydroxyisourate + H2O <=> 5-Hydroxy-2-oxo-4-ureido-2,5-dihydro-1H-imidazole-5-carboxylate (R06601, EC 3.5.2.17). Catalysed by 5-hydroxyisourate hydrolase: pucM (DSM104299_03350).
(4) 5-Hydroxy-2-oxo-4-ureido-2,5-dihydro-1H-imidazole-5-carboxylate <=> (S)-Allantoin. 5-Hydroxy-2-oxo-4-ureido-2,5-dihydro-1H-imidazole-5-carboxylate <=> (S)-Allantoin + CO2 (R06604, EC 4.1.1.97). Catalysed by 2-oxo-4-hydroxy-4-carboxy-5-ureidoimidazoline decarboxylase: uao_1 (DSM104299_03332); urate oxidase / 2-oxo-4-hydroxy-4-carboxy-5-ureidoimidazoline decarboxylase: uao_2.
(5) (S)-Allantoin <=> Allantoate. (S)-Allantoin + H2O <=> Allantoate (R02425, EC 3.5.2.5). Catalysed by allantoinase: lhyD (DSM104299_00203), allB (DSM104299_03352).
(6) Allantoate <=> Urea. Reaction R02422. No gene is listed for this step.

Reaction sequence 60 (genes listed for only part of it):
(1) D-Glucose 1-phosphate <=> UDP-glucose. UTP + D-Glucose 1-phosphate <=> Diphosphate + UDP-glucose (R00289, EC 2.7.7.9). Catalysed by UTP--glucose-1-phosphate uridylyltransferase: DSM104299_01470, DSM104299_03319.
(2) UDP-glucose <=> UDP-glucuronate. UDP-glucose + H2O + 2 NAD+ <=> UDP-glucuronate + 2 NADH + 2 H+ (R00286, EC 1.1.1.22). Catalysed by UDPglucose 6-dehydrogenase: tuaD (DSM104299_01461).
(3) UDP-glucuronate <=> beta-D-Glucuronoside. Reaction R01383. No gene is listed for this step.
(4) beta-D-Glucuronoside <=> D-Glucuronate. H2O + beta-D-Glucuronoside <=> D-Glucuronate + Alcohol (R01478, EC 3.2.1.31). Catalysed by beta-glucuronidase: DSM104299_05690.
(5) D-Glucuronate <=> L-Gulonate. Reaction R01481. No gene is listed for this step.
(6) L-Gulonate <=> L-Gulono-1,4-lactone. L-Gulono-1,4-lactone + H2O <=> L-Gulonate (R02933, EC 3.1.1.17). Catalysed by gluconolactonase: gnl_1 (DSM104299_00186), gnl_2 (DSM104299_04076).
(7) L-Gulono-1,4-lactone => Ascorbate. Reaction R03184 then R00647 or R10053. No gene is listed for this step.

Reaction sequence 61 (genes listed for only part of it):
(1) Uracil <=> 5,6-Dihydrouracil. Reaction R00978 or R00977. No gene is listed for this step.
(2) 5,6-Dihydrouracil <=> 3-Ureidopropionate. 5,6-Dihydrouracil + H2O <=> 3-Ureidopropionate (R02269, EC 3.5.2.2). Catalysed by dihydropyrimidinase: DSM104299_02673.
(3) 3-Ureidopropionate <=> beta-Alanine. 3-Ureidopropionate + H2O <=> beta-Alanine + CO2 + Ammonia (R00905, EC 3.5.1.6). Catalysed by beta-ureidopropionase / N-carbamoyl-L-amino-acid hydrolase: DSM104299_00200, amaB_1 (DSM104299_01121), allC (DSM104299_02674).
(4) New starting compound: Thymine <=> (R)-5,6-Dihydrothymine. Reaction R01415 or R11026. No gene is listed for this step.
(5) (R)-5,6-Dihydrothymine <=> (R)-3-Ureidoisobutyrate. (R)-5,6-Dihydrothymine + H2O <=> (R)-3-Ureidoisobutyrate (R03055, EC 3.5.2.2). Catalysed by dihydropyrimidinase: DSM104299_02673.
(6) (R)-3-Ureidoisobutyrate <=> (R)-3-Amino-2-methylpropanoate. (R)-3-Ureidoisobutyrate + H2O <=> (R)-3-Amino-2-methylpropanoate + CO2 + Ammonia (R04666, EC 3.5.1.6). Catalysed by beta-ureidopropionase / N-carbamoyl-L-amino-acid hydrolase: DSM104299_00200, amaB_1, allC.

Reaction sequence 62 (genes listed for only part of it):
(1) L-Tyrosine <=> 3-(4-Hydroxyphenyl)pyruvate. L-Tyrosine + 2-Oxoglutarate <=> 3-(4-Hydroxyphenyl)pyruvate + L-Glutamate (R00734, EC 2.6.1.9). Catalysed by histidinol-phosphate aminotransferase: DSM104299_01731, pat, DSM104299_04830.
(2) 3-(4-Hydroxyphenyl)pyruvate <=> Homogentisate. 3-(4-Hydroxyphenyl)pyruvate + Oxygen <=> Homogentisate + CO2 (R02521, EC 1.13.11.27). Catalysed by 4-hydroxyphenylpyruvate dioxygenase: hpd (DSM104299_01745).
(3) Homogentisate <=> 4-Maleylacetoacetate. Homogentisate + Oxygen <=> 4-Maleylacetoacetate (R02519, EC 1.13.11.5). Catalysed by homogentisate 1,2-dioxygenase: hmgA (DSM104299_01744), DSM104299_04055.
(4) 4-Maleylacetoacetate <=> 4-Fumarylacetoacetate (R03181, EC 5.2.1.2). Catalysed by maleylacetoacetate isomerase: DSM104299_04515.
(5) 4-Fumarylacetoacetate <=> Acetoacetate + Fumarate. Reaction R01364. No gene is listed for this step.

Reaction sequence 63 (genes listed for only part of it):
(1) D-Glucose 1-phosphate <=> ADP-glucose. Reaction R00948. No gene is listed for this step.
(2) ADP-glucose <=> Amylose. Reaction R02421. No gene is listed for this step.
(3) Amylose <=> Starch (R02110, EC 2.4.1.18). Catalysed by 1,4-alpha-glucan branching enzyme: glgB (DSM104299_01246); 1,4-alpha-glucan branching enzyme: DSM104299_01390.
(4) Starch <=> Maltodextrin. Starch + n H2O <=> (n+1) Maltodextrin (R11261, EC 3.2.1.68). Catalysed by isoamylase: glgX (DSM104299_01248).
(5) Maltodextrin <=> 1-alpha-D-[(1->4)-alpha-D-Glucosyl](n-1)-alpha-D-glucopyranoside (R01824, EC 5.4.99.15). Catalysed by (1->4)-alpha-D-glucan 1-alpha-D-glucosylmutase: treY (DSM104299_01249).
(6) 1-alpha-D-[(1->4)-alpha-D-Glucosyl](n-1)-alpha-D-glucopyranoside <=> alpha,alpha-Trehalose. 1-alpha-D-[(1->4)-alpha-D-Glucosyl](n-1)-alpha-D-glucopyranoside + H2O <=> alpha,alpha-Trehalose + Maltodextrin (R11256, EC 3.2.1.141). Catalysed by maltooligosyltrehalose trehalohydrolase: treZ (DSM104299_01247).

Reaction sequence 64 (genes listed for only part of it):
(1) Acetyl-CoA <=> Malonyl-CoA. ATP + Acetyl-CoA + HCO3- <=> ADP + Orthophosphate + Malonyl-CoA (R00742, EC 6.4.1.2). Catalysed by acetyl-CoA carboxylase biotin carboxyl carrier protein: yngHB (DSM104299_04776); acetyl-CoA/propionyl-CoA/long-chain acyl-CoA carboxylase, biotin carboxylase, biotin carboxyl carrier protein: carB_2 (DSM104299_04123), carB_3 (DSM104299_05407).
(2) Malonyl-CoA <=> Malonyl-[acyl-carrier protein]. Malonyl-CoA + Acyl-carrier protein <=> CoA + Malonyl-[acyl-carrier protein] (R01626, EC 2.3.1.39). Catalysed by [acyl-carrier-protein] S-malonyltransferase: fabD (DSM104299_00738), baeC (DSM104299_05065).
(3) From the substrate of step 1: Acetyl-CoA <=> Acetyl-[acyl-carrier protein]. Reaction R01624. No gene is listed for this step.
(4) Acetyl-[acyl-carrier protein] + Malonyl-[acyl-carrier protein] <=> Acetoacetyl-[acp]. Acetyl-[acyl-carrier protein] + Malonyl-[acyl-carrier protein] <=> Acetoacetyl-[acp] + CO2 + Acyl-carrier protein (R04355, EC 2.3.1.179). Catalysed by 3-oxoacyl-[acyl-carrier-protein] synthase II: fabF_1 (DSM104299_00734), fabF_2 (DSM104299_05062).
- Alternative to steps 3-4: Acetyl-CoA + Malonyl-[acyl-carrier protein] <=> Acetoacetyl-[acp]. Acetyl-CoA + Malonyl-[acyl-carrier protein] <=> Acetoacetyl-[acp] + CoA + CO2 (R10707, EC 2.3.1.180). Catalysed by 3-oxoacyl-[acyl-carrier-protein] synthase III: fabH_1 (DSM104299_00737), fabH_2 (DSM104299_05063).

Reaction sequence 65 (genes listed for only part of it):
(1) GTP <=> (8S)-3',8-Cyclo-7,8-dihydroguanosine 5'-triphosphate. GTP + S-Adenosyl-L-methionine + Reduced acceptor <=> (8S)-3',8-Cyclo-7,8-dihydroguanosine 5'-triphosphate + 5'-Deoxyadenosine + L-Methionine + Acceptor (R09394, EC 4.1.99.22). Catalysed by GTP 3',8-cyclase: moaA_1 (DSM104299_01906), moaA_2 (DSM104299_05465).
(2) (8S)-3',8-Cyclo-7,8-dihydroguanosine 5'-triphosphate <=> Precursor Z. (8S)-3',8-Cyclo-7,8-dihydroguanosine 5'-triphosphate + H2O <=> Precursor Z + Diphosphate (R11372, EC 4.6.1.17). Catalysed by cyclic pyranopterin monophosphate synthase: moaC1 (DSM104299_05749).
(3) Precursor Z <=> Molybdopterin. Precursor Z + 2 Thiocarboxy-[sulfur-carrier protein] <=> Molybdopterin + 2 Sulfur-carrier protein (R09395, EC 2.8.1.12). Catalysed by MoaE-MoaD fusion protein: DSM104299_05381.
(4) Molybdopterin <=> Adenylated molybdopterin. Reaction R09726. No gene is listed for this step.
(5) Adenylated molybdopterin <=> Molybdoenzyme molybdenum cofactor. Adenylated molybdopterin + Molybdate <=> Molybdoenzyme molybdenum cofactor + AMP + H2O (R09735, EC 2.10.1.1). Catalysed by molybdopterin molybdotransferase: moeA_1 (DSM104299_01356), moeA_2 (DSM104299_02057).

Reaction sequence 66 (genes listed for only part of it):
(1) Betaine <=> N,N-Dimethylglycine. Reaction R13016. No gene is listed for this step.
(2) N,N-Dimethylglycine <=> Sarcosine. Reaction R01564 or R01565 or R13028. No gene is listed for this step.
(3) Sarcosine <=> Glycine. Sarcosine + H2O + Oxygen <=> Glycine + Formaldehyde + Hydrogen peroxide (R00610, EC 1.5.3.1). Catalysed by sarcosine oxidase, subunit alpha: soxA_2 (DSM104299_03641), soxA_3 (DSM104299_03670); sarcosine oxidase, subunit beta: soxB_1 (DSM104299_03639), soxB_2 (DSM104299_03673); sarcosine oxidase, subunit delta: soxD (DSM104299_03672); sarcosine oxidase, subunit gamma: soxG (DSM104299_03669). Alternatively: Sarcosine + Tetrahydrofolate + Oxygen <=> Glycine + 5,10-Methylenetetrahydrofolate + Hydrogen peroxide (R12967, EC 1.5.3.24). Catalysed by sarcosine oxidase, subunit alpha: soxA_2, soxA_3; sarcosine oxidase, subunit beta: soxB_1, soxB_2; sarcosine oxidase, subunit delta: soxD; sarcosine oxidase, subunit gamma: soxG.
(4) Glycine <=> L-Serine. Reaction R00945 (glyA1_1, glyA1_2, glyA2), as in step 1 of reaction sequence 47.
(5) L-Serine <=> Pyruvate. L-Serine <=> Pyruvate + Ammonia (R00220, EC 4.3.1.17, 4.3.1.19). Catalysed by L-serine dehydratase: sdaB (DSM104299_00179), sdaA (DSM104299_03668); threonine dehydratase: psdht (DSM104299_00609), tdcB (DSM104299_01851).

Reaction sequence 67:
(1) Chorismate <=> Prephenate (R01715, EC 5.4.99.5). Catalysed by chorismate mutase: aroH (DSM104299_02388).
(2) Prephenate <=> 3-(4-Hydroxyphenyl)pyruvate. Prephenate + NAD+ <=> 3-(4-Hydroxyphenyl)pyruvate + CO2 + NADH + H+ (R01728, EC 1.3.1.12). Catalysed by prephenate dehydrogenase: DSM104299_02391.
(3) 3-(4-Hydroxyphenyl)pyruvate <=> L-Tyrosine. Reaction R00734 (DSM104299_01731, pat, DSM104299_04830), as in step 1 of reaction sequence 62.

Reaction sequence 68 (genes listed for only part of it):
(1) L-Glutamate <=> 4-Aminobutanoate. L-Glutamate <=> 4-Aminobutanoate + CO2 (R00261, EC 4.1.1.15). Catalysed by glutamate decarboxylase: gadA.
(2) 4-Aminobutanoate <=> Succinate semialdehyde. Reaction R01648 or R10178. No gene is listed for this step.
(3) Succinate semialdehyde <=> Succinate. Succinate semialdehyde + NAD+ + H2O <=> Succinate + NADH + H+ (R00713, EC 1.2.1.16). Catalysed by succinate-semialdehyde dehydrogenase / glutarate-semialdehyde dehydrogenase: sad_1 (DSM104299_00413), sad_2 (DSM104299_01757), sad_3 (DSM104299_05692). Alternatively: Succinate semialdehyde + NADP+ + H2O <=> Succinate + NADPH + H+ (R00714, EC 1.2.1.16, 1.2.1.79). Catalysed by succinate-semialdehyde dehydrogenase / glutarate-semialdehyde dehydrogenase: sad_1, sad_2, sad_3.

Reaction sequence 69 (genes listed for only part of it):
(1) L-Methionine <=> S-Adenosyl-L-methionine. Orthophosphate + Diphosphate + S-Adenosyl-L-methionine <=> ATP + L-Methionine + H2O (R00177, EC 2.5.1.6). Catalysed by S-adenosylmethionine synthetase: metK_1 (DSM104299_02397), metK_2 (DSM104299_03629).
(2) S-Adenosyl-L-methionine <=> S-Adenosyl-L-homocysteine. Reaction R04858. No gene is listed for this step.
(3) S-Adenosyl-L-homocysteine <=> L-Homocysteine. S-Adenosyl-L-homocysteine + H2O <=> Adenosine + L-Homocysteine (R00192, EC 3.13.2.1). Catalysed by adenosylhomocysteinase: ahcY_1 (DSM104299_01467), ahcY_2 (DSM104299_01468), ahcY_3 (DSM104299_03627).
(4) L-Serine + L-Homocysteine <=> L-Cystathionine. Reaction R01290 (cbs), as in step 1 of reaction sequence 35.

Reaction sequence 70 (genes listed for only part of it):
(1) Tetrahydrofolate <=> 5,10-Methylenetetrahydrofolate. Reaction R00945 (glyA1_1, glyA1_2, glyA2), as in step 1 of reaction sequence 47.
(2) 5,10-Methylenetetrahydrofolate <=> 5,10-Methenyltetrahydrofolate. 5,10-Methylenetetrahydrofolate + NADP+ <=> 5,10-Methenyltetrahydrofolate + NADPH (R01220, EC 1.5.1.5). Catalysed by methylenetetrahydrofolate dehydrogenase (NADP+) / methenyltetrahydrofolate cyclohydrolase: folD_1 (DSM104299_02575), folD_2 (DSM104299_03624), folD_3 (DSM104299_03637).
(3) 5,10-Methenyltetrahydrofolate <=> 10-Formyltetrahydrofolate. 5,10-Methenyltetrahydrofolate + H2O <=> 10-Formyltetrahydrofolate + H+ (R01655, EC 3.5.4.9). Catalysed by methylenetetrahydrofolate dehydrogenase (NADP+) / methenyltetrahydrofolate cyclohydrolase: folD_1, folD_2, folD_3.
(4) 10-Formyltetrahydrofolate <=> Tetrahydrofolate. Reaction R00943. No gene is listed for this step.

Reaction sequence 71 (genes listed for only part of it):
(1) Sulfate <=> Adenylyl sulfate. ATP + Sulfate <=> Diphosphate + Adenylyl sulfate (R00529, EC 2.7.7.4). Catalysed by sulfate adenylyltransferase subunit 1: cysNC_2 (DSM104299_05403); sulfate adenylyltransferase subunit 2: cysD (DSM104299_05402).
(2) Adenylyl sulfate <=> 3'-Phosphoadenylyl sulfate. ATP + Adenylyl sulfate <=> ADP + 3'-Phosphoadenylyl sulfate (R00509, EC 2.7.1.25). Catalysed by adenylylsulfate kinase: cysNC_1 (DSM104299_03968).
(3) 3'-Phosphoadenylyl sulfate <=> Sulfite. Thioredoxin + 3'-Phosphoadenylyl sulfate <=> Thioredoxin disulfide + Sulfite + Adenosine 3',5'-bisphosphate (R02021, EC 1.8.4.8). Catalysed by phosphoadenosine phosphosulfate reductase: cysH (DSM104299_05401).
(4) Sulfite <=> Hydrogen sulfide. Reaction R00858 or R00859. No gene is listed for this step.

Reaction sequence 72 (genes listed for only part of it):
(1) Pyruvate <=> (R)-2-Methylmalate. Reaction R07399. No gene is listed for this step.
(2) (R)-2-Methylmalate <=> 2-Methylmaleate. (R)-2-Methylmalate <=> 2-Methylmaleate + H2O (R03896, EC 4.2.1.35). Catalysed by 3-isopropylmalate/(R)-2-methylmalate dehydratase large subunit: leuC; 3-isopropylmalate/(R)-2-methylmalate dehydratase small subunit: leuD.
(3) 2-Methylmaleate <=> D-erythro-3-Methylmalate. 2-Methylmaleate + H2O <=> D-erythro-3-Methylmalate (R03898, EC 4.2.1.35). Catalysed by 3-isopropylmalate/(R)-2-methylmalate dehydratase large subunit: leuC; 3-isopropylmalate/(R)-2-methylmalate dehydratase small subunit: leuD.
(4) D-erythro-3-Methylmalate <=> 2-Oxobutanoate. 2-Oxobutanoate + CO2 + NADH + H+ <=> D-erythro-3-Methylmalate + NAD+ (R00994, EC 1.1.1.85). Catalysed by 3-isopropylmalate dehydrogenase: leuB, hicd.

Reaction sequence 73 (genes listed for only part of it):
(1) GMP <=> Guanosine. GMP + H2O <=> Guanosine + Orthophosphate (R01227, EC 3.1.3.5). Catalysed by 5'-nucleotidase: yhcR; 5'-nucleotidase: hdpA; 5'/3'-nucleotidase: surE.
(2) Guanosine <=> Guanine. Guanosine + Orthophosphate <=> Guanine + alpha-D-Ribose 1-phosphate (R02147, EC 2.4.2.1). Catalysed by purine-nucleoside phosphorylase: xapA; purine-nucleoside phosphorylase: deoD; purine-nucleoside/S-methyl-5'-thioadenosine phosphorylase / adenosine deaminase: yfiH.
(3) Guanine <=> Xanthine. Reaction R01676. No gene is listed for this step.
(4) Xanthine <=> Urate. Reaction R02103 (paoC, paoB, paoA), as in step 7 of reaction sequence 15.

Reaction sequence 74 (genes listed for only part of it):
(1) 5-(2-Hydroxyethyl)-4-methylthiazole <=> 4-Methyl-5-(2-phosphooxyethyl)thiazole. Reaction R04448. No gene is listed for this step.
(2) New starting compound: 4-Amino-5-hydroxymethyl-2-methylpyrimidine <=> 4-Amino-2-methyl-5-(phosphooxymethyl)pyrimidine. ATP + 4-Amino-5-hydroxymethyl-2-methylpyrimidine <=> ADP + 4-Amino-2-methyl-5-(phosphooxymethyl)pyrimidine (R03471, EC 2.7.1.49). Catalysed by hydroxymethylpyrimidine/phosphomethylpyrimidine kinase: DSM104299_02481.
(3) 4-Amino-2-methyl-5-(phosphooxymethyl)pyrimidine <=> 4-Amino-5-hydroxymethyl-2-methylpyrimidine diphosphate. Reaction R04509 (DSM104299_02481), as in step 7 of reaction sequence 56.
(4) 4-Amino-5-hydroxymethyl-2-methylpyrimidine diphosphate + 4-Methyl-5-(2-phosphooxyethyl)thiazole <=> Thiamin monophosphate. 4-Amino-5-hydroxymethyl-2-methylpyrimidine diphosphate + 4-Methyl-5-(2-phosphooxyethyl)thiazole <=> Diphosphate + Thiamin monophosphate (R03223, EC 2.5.1.3). Catalysed by thiamine-phosphate pyrophosphorylase: thiE.

Reaction sequence 75 (genes listed for only part of it):
(1) 3-Phospho-D-glycerate <=> 3-Phosphonooxypyruvate. 3-Phospho-D-glycerate + NAD+ <=> 3-Phosphonooxypyruvate + NADH + H+ (R01513, EC 1.1.1.95). Catalysed by D-3-phosphoglycerate dehydrogenase / 2-oxoglutarate reductase: DSM104299_01818, DSM104299_02017, serA (DSM104299_02602).
(2) 3-Phosphonooxypyruvate <=> O-Phospho-L-serine. O-Phospho-L-serine + 2-Oxoglutarate <=> 3-Phosphonooxypyruvate + L-Glutamate (R04173, EC 2.6.1.52). Catalysed by phosphoserine aminotransferase: serC (DSM104299_02601).
(3) O-Phospho-L-serine <=> L-Serine. Reaction R00582. No gene is listed for this step.

Reaction sequence 76 (genes listed for only part of it):
(1) Putrescine <=> N-Acetylputrescine. Reaction R01156. No gene is listed for this step.
(2) N-Acetylputrescine <=> N4-Acetylaminobutanal. N-Acetylputrescine + H2O + Oxygen <=> N4-Acetylaminobutanal + Ammonia + Hydrogen peroxide (R04025, EC 1.4.3.4). Catalysed by monoamine oxidase: aofH_1 (DSM104299_02139), aofH_2 (DSM104299_04404).
(3) N4-Acetylaminobutanal <=> 4-Acetamidobutanoate. N4-Acetylaminobutanal + NAD+ + H2O <=> 4-Acetamidobutanoate + NADH + H+ (R05050, EC 1.2.1.3). Catalysed by aldehyde dehydrogenase (NAD+): aldA (DSM104299_01198), styD_2 (DSM104299_04127).
(4) 4-Acetamidobutanoate <=> 4-Aminobutanoate. Reaction R01987. No gene is listed for this step.

Reaction sequence 77 (genes listed for only part of it):
(1) D-Glucose 1-phosphate <=> CDP-glucose. CTP + D-Glucose 1-phosphate <=> Diphosphate + CDP-glucose (R00956, EC 2.7.7.33). Catalysed by glucose-1-phosphate cytidylyltransferase: rfbF (DSM104299_05322).
(2) CDP-glucose <=> CDP-4-dehydro-6-deoxy-D-glucose. CDP-glucose <=> CDP-4-dehydro-6-deoxy-D-glucose + H2O (R02426, EC 4.2.1.45). Catalysed by CDP-glucose 4,6-dehydratase: rfbG (DSM104299_05323).
(3) CDP-4-dehydro-6-deoxy-D-glucose <=> CDP-4-dehydro-3,6-dideoxy-D-glucose. Reaction R03391 or R03392. No gene is listed for this step.
(4) CDP-4-dehydro-3,6-dideoxy-D-glucose <=> CDP-abequose. Reaction R08711. No gene is listed for this step.

Further reactions:
- Acetoacetyl-[acp] <=> (3R)-3-Hydroxybutanoyl-[acyl-carrier protein]. (3R)-3-Hydroxybutanoyl-[acyl-carrier protein] + NADP+ <=> Acetoacetyl-[acp] + NADPH + H+ (R04533, EC 1.1.1.100). Catalysed by 3-oxoacyl-[acyl-carrier protein] reductase: fabG_3 (DSM104299_00736), ped_1 (DSM104299_00966), DSM104299_01623, fabG_6 (DSM104299_03325), ped_2 (DSM104299_04043), fabG2 (DSM104299_04764), fabG_11 (DSM104299_04937).
- Butyryl-[acp] + Malonyl-[acyl-carrier protein] <=> 3-Oxohexanoyl-[acp]. Butyryl-[acp] + Malonyl-[acyl-carrier protein] <=> 3-Oxohexanoyl-[acp] + CO2 + Acyl-carrier protein (R04952, EC 2.3.1.179). Catalysed by 3-oxoacyl-[acyl-carrier-protein] synthase II: fabF_1, fabF_2.
- 3-Oxohexanoyl-[acp] <=> (3R)-3-Hydroxyhexanoyl-[acyl-carrier protein]. (3R)-3-Hydroxyhexanoyl-[acyl-carrier protein] + NADP+ <=> 3-Oxohexanoyl-[acp] + NADPH + H+ (R04953, EC 1.1.1.100). Catalysed by 3-oxoacyl-[acyl-carrier protein] reductase: fabG_3, ped_1, DSM104299_01623, fabG_6, ped_2, fabG2, fabG_11.
- Hexanoyl-[acp] + Malonyl-[acyl-carrier protein] <=> 3-Oxooctanoyl-[acp]. Hexanoyl-[acp] + Malonyl-[acyl-carrier protein] <=> 3-Oxooctanoyl-[acp] + CO2 + Acyl-carrier protein (R04957, EC 2.3.1.179). Catalysed by 3-oxoacyl-[acyl-carrier-protein] synthase II: fabF_1, fabF_2.
- 3-Oxooctanoyl-[acp] <=> (3R)-3-Hydroxyoctanoyl-[acyl-carrier protein]. (3R)-3-Hydroxyoctanoyl-[acyl-carrier protein] + NADP+ <=> 3-Oxooctanoyl-[acp] + NADPH + H+ (R04536, EC 1.1.1.100). Catalysed by 3-oxoacyl-[acyl-carrier protein] reductase: fabG_3, ped_1, DSM104299_01623, fabG_6, ped_2, fabG2, fabG_11.
- Octanoyl-[acp] + Malonyl-[acyl-carrier protein] <=> 3-Oxodecanoyl-[acp]. Octanoyl-[acp] + Malonyl-[acyl-carrier protein] <=> 3-Oxodecanoyl-[acp] + CO2 + Acyl-carrier protein (R04960, EC 2.3.1.179). Catalysed by 3-oxoacyl-[acyl-carrier-protein] synthase II: fabF_1, fabF_2.
- 3-Oxodecanoyl-[acp] <=> (3R)-3-Hydroxydecanoyl-[acyl-carrier protein]. (3R)-3-Hydroxydecanoyl-[acyl-carrier protein] + NADP+ <=> 3-Oxodecanoyl-[acp] + NADPH (R04534, EC 1.1.1.100). Catalysed by 3-oxoacyl-[acyl-carrier protein] reductase: fabG_3, ped_1, DSM104299_01623, fabG_6, ped_2, fabG2, fabG_11.
- Decanoyl-[acp] + Malonyl-[acyl-carrier protein] <=> 3-Oxododecanoyl-[acp]. Decanoyl-[acp] + Malonyl-[acyl-carrier protein] <=> 3-Oxododecanoyl-[acp] + CO2 + Acyl-carrier protein (R04963, EC 2.3.1.179). Catalysed by 3-oxoacyl-[acyl-carrier-protein] synthase II: fabF_1, fabF_2.
- 3-Oxododecanoyl-[acp] <=> (3R)-3-Hydroxydodecanoyl-[acyl-carrier protein]. (3R)-3-Hydroxydodecanoyl-[acyl-carrier protein] + NADP+ <=> 3-Oxododecanoyl-[acp] + NADPH + H+ (R04964, EC 1.1.1.100). Catalysed by 3-oxoacyl-[acyl-carrier protein] reductase: fabG_3, ped_1, DSM104299_01623, fabG_6, ped_2, fabG2, fabG_11.
- Dodecanoyl-[acyl-carrier protein] + Malonyl-[acyl-carrier protein] <=> 3-Oxotetradecanoyl-[acp]. Dodecanoyl-[acyl-carrier protein] + Malonyl-[acyl-carrier protein] <=> 3-Oxotetradecanoyl-[acp] + CO2 + Acyl-carrier protein (R04726, EC 2.3.1.179). Catalysed by 3-oxoacyl-[acyl-carrier-protein] synthase II: fabF_1, fabF_2.
- 3-Oxotetradecanoyl-[acp] <=> (3R)-3-Hydroxytetradecanoyl-[acyl-carrier protein]. (3R)-3-Hydroxytetradecanoyl-[acyl-carrier protein] + NADP+ <=> 3-Oxotetradecanoyl-[acp] + NADPH + H+ (R04566, EC 1.1.1.100). Catalysed by 3-oxoacyl-[acyl-carrier protein] reductase: fabG_3, ped_1, DSM104299_01623, fabG_6, ped_2, fabG2, fabG_11.
- Tetradecanoyl-[acp] + Malonyl-[acyl-carrier protein] <=> 3-Oxohexadecanoyl-[acp]. Tetradecanoyl-[acp] + Malonyl-[acyl-carrier protein] <=> 3-Oxohexadecanoyl-[acp] + CO2 + Acyl-carrier protein (R04968, EC 2.3.1.179). Catalysed by 3-oxoacyl-[acyl-carrier-protein] synthase II: fabF_1, fabF_2.
- 3-Oxohexadecanoyl-[acp] <=> (3R)-3-Hydroxypalmitoyl-[acyl-carrier protein]. (3R)-3-Hydroxypalmitoyl-[acyl-carrier protein] + NADP+ <=> 3-Oxohexadecanoyl-[acp] + NADPH + H+ (R04543, EC 1.1.1.100). Catalysed by 3-oxoacyl-[acyl-carrier protein] reductase: fabG_3, ped_1, DSM104299_01623, fabG_6, ped_2, fabG2, fabG_11.
- 3-Hydroxypropionyl-CoA <=> Propenoyl-CoA. 3-Hydroxypropionyl-CoA <=> Propenoyl-CoA + H2O (R03045, EC 4.2.1.116, 4.2.1.17). Catalysed by 3-hydroxyacyl-CoA dehydrogenase / enoyl-CoA hydratase / 3-hydroxybutyryl-CoA epimerase: fadJ; 3-hydroxypropionyl-coenzyme A dehydratase: echA8_2 (DSM104299_01578), DSM104299_01953, echA8_5 (DSM104299_04760).
- Propanoyl-CoA <=> (S)-Methylmalonyl-CoA. ATP + Propanoyl-CoA + HCO3- <=> ADP + Orthophosphate + (S)-Methylmalonyl-CoA (R01859, EC 6.4.1.3). Catalysed by acetyl-CoA/propionyl-CoA/long-chain acyl-CoA carboxylase, biotin carboxylase, biotin carboxyl carrier protein: carB_2, carB_3.
- (S)-Methylmalonyl-CoA <=> (R)-Methylmalonyl-CoA. (R)-Methylmalonyl-CoA <=> (S)-Methylmalonyl-CoA (R02765, EC 5.1.99.1). Catalysed by methylmalonyl-CoA/ethylmalonyl-CoA epimerase: epi (DSM104299_05732).
- (R)-Methylmalonyl-CoA <=> Succinyl-CoA (R00833, EC 5.4.99.2). Catalysed by methylmalonyl-CoA mutase, N-terminal domain: mcm (DSM104299_01410), scpA_3 (DSM104299_05382).
- (3S)-Citramalyl-CoA <=> Acetyl-CoA + Pyruvate (R00237, EC 4.1.3.25). Catalysed by malyl-CoA/(S)-citramalyl-CoA lyase: mcl.
- Long-chain trans-2-enoyl-[acyl-carrier protein] => Long-chain acyl-[acyl-carrier protein]. Long-chain acyl-[acyl-carrier protein] + NAD+ <=> Long-chain trans-2-enoyl-[acyl-carrier protein] + NADH + H+ (R13261, EC 1.3.1.118). Catalysed by meromycolic acid enoyl-[acyl-carrier protein] reductase: inhA_2 (DSM104299_00727).
- Very-long-chain trans-2-enoyl-[acyl-carrier protein] => Very-long-chain acyl-[acyl-carrier protein]. Very-long-chain acyl-[acyl-carrier protein] + NAD+ <=> Very-long-chain trans-2-enoyl-[acyl-carrier protein] + NADH + H+ (R13265, EC 1.3.1.118). Catalysed by meromycolic acid enoyl-[acyl-carrier protein] reductase: inhA_2.
- Ultra-long-chain mono-unsaturated trans-2-enoyl-[acyl-carrier protein] <=> Ultra-long-chain mono-unsaturated acyl-[acyl-carrier protein]. Ultra-long-chain mono-unsaturated acyl-[acyl-carrier protein] + NAD+ <=> Ultra-long-chain mono-unsaturated trans-2-enoyl-[acyl-carrier protein] + NADH + H+ (R13269, EC 1.3.1.118). Catalysed by meromycolic acid enoyl-[acyl-carrier protein] reductase: inhA_2.
- Ultra-long-chain di-unsaturated trans-2-enoyl-[acyl-carrier protein] <=> Ultra-long-chain di-unsaturated acyl-[acyl-carrier protein]. Ultra-long-chain di-unsaturated acyl-[acyl-carrier protein] + NAD+ <=> Ultra-long-chain di-unsaturated trans-2-enoyl-[acyl-carrier protein] + NADH + H+ (R13273, EC 1.3.1.118). Catalysed by meromycolic acid enoyl-[acyl-carrier protein] reductase: inhA_2.
- Catechol <=> 2-Hydroxymuconate semialdehyde. Catechol + Oxygen <=> 2-Hydroxymuconate semialdehyde (R00816, EC 1.13.11.2). Catalysed by catechol 2,3-dioxygenase: catE_1 (DSM104299_01443), catE_2 (DSM104299_03243).
- 2-Hydroxymuconate <=> gamma-Oxalocrotonate (R03966, EC 5.3.2.6). Catalysed by 4-oxalocrotonate tautomerase: DSM104299_05499.
- 4-Methylcatechol <=> 2-Hydroxy-5-methyl-cis,cis-muconic semialdehyde. 4-Methylcatechol + Oxygen <=> 2-Hydroxy-5-methyl-cis,cis-muconic semialdehyde (R05295, EC 1.13.11.2). Catalysed by catechol 2,3-dioxygenase: catE_1, catE_2.
- 2-Hydroxy-5-methyl-cis,cis-muconate <=> 2-Oxo-5-methyl-cis-muconate (R05389, EC 5.3.2.6). Catalysed by 4-oxalocrotonate tautomerase: DSM104299_05499.

Name of this pathway: Metabolic pathways - Baekduia alba
KEGG pathway bala01100
